Pathway: Metabolic pathways - Ehrlichia sennetsu (part 1 of 3)
KEGG pathway nse01100
Organism: Ehrlichia sennetsu (Prokaryotes > Bacteria > Alphaproteobacteria > Ehrlichia)
Derived from the reference map by orthology, which does not show that the pathway is active here.
Class: Pathway map

Fatty acid biosynthesis, elongation (module M00083, complete in this genome):
1) Acetyl-[acyl-carrier protein] + Malonyl-[acyl-carrier protein] <=> Acetoacetyl-[acp]. Acetyl-[acyl-carrier protein] + Malonyl-[acyl-carrier protein] <=> Acetoacetyl-[acp] + CO2 + Acyl-carrier protein (R04355, EC 2.3.1.179). Catalysed by 3-oxoacyl-[acyl-carrier-protein] synthase II: fabF (NSE_0453).
2) Acetoacetyl-[acp] <=> (3R)-3-Hydroxybutanoyl-[acyl-carrier protein]. (3R)-3-Hydroxybutanoyl-[acyl-carrier protein] + NADP+ <=> Acetoacetyl-[acp] + NADPH + H+ (R04533, EC 1.1.1.100). Catalysed by 3-oxoacyl-[acyl-carrier protein] reductase: fabG (NSE_0665).
3) (3R)-3-Hydroxybutanoyl-[acyl-carrier protein] <=> But-2-enoyl-[acyl-carrier protein]. (3R)-3-Hydroxybutanoyl-[acyl-carrier protein] <=> But-2-enoyl-[acyl-carrier protein] + H2O (R04428, EC 4.2.1.59). Catalysed by 3-hydroxyacyl-[acyl-carrier-protein] dehydratase: fabZ (NSE_0663).
4) But-2-enoyl-[acyl-carrier protein] <=> Butyryl-[acp]. Butyryl-[acp] + NAD+ <=> But-2-enoyl-[acyl-carrier protein] + NADH + H+ (R04429, EC 1.3.1.9). Catalysed by enoyl-[acyl-carrier protein] reductase I: fabI (NSE_0043); enoyl-[acyl-carrier protein] reductase II: fabK (NSE_0544). Alternatively: Butyryl-[acp] + NADP+ <=> But-2-enoyl-[acyl-carrier protein] + NADPH + H+ (R04430, EC 1.3.1.10). Catalysed by enoyl-[acyl-carrier protein] reductase I: fabI.
5) Butyryl-[acp] + Malonyl-[acyl-carrier protein] <=> 3-Oxohexanoyl-[acp]. Butyryl-[acp] + Malonyl-[acyl-carrier protein] <=> 3-Oxohexanoyl-[acp] + CO2 + Acyl-carrier protein (R04952, EC 2.3.1.179). Catalysed by 3-oxoacyl-[acyl-carrier-protein] synthase II: fabF.
6) 3-Oxohexanoyl-[acp] <=> (3R)-3-Hydroxyhexanoyl-[acyl-carrier protein]. (3R)-3-Hydroxyhexanoyl-[acyl-carrier protein] + NADP+ <=> 3-Oxohexanoyl-[acp] + NADPH + H+ (R04953, EC 1.1.1.100). Catalysed by 3-oxoacyl-[acyl-carrier protein] reductase: fabG.
7) (3R)-3-Hydroxyhexanoyl-[acyl-carrier protein] <=> trans-Hex-2-enoyl-[acp]. (3R)-3-Hydroxyhexanoyl-[acyl-carrier protein] <=> trans-Hex-2-enoyl-[acp] + H2O (R04954, EC 4.2.1.59). Catalysed by 3-hydroxyacyl-[acyl-carrier-protein] dehydratase: fabZ.
8) trans-Hex-2-enoyl-[acp] <=> Hexanoyl-[acp]. Hexanoyl-[acp] + NAD+ <=> trans-Hex-2-enoyl-[acp] + NADH + H+ (R04955, EC 1.3.1.9). Catalysed by enoyl-[acyl-carrier protein] reductase I: fabI; enoyl-[acyl-carrier protein] reductase II: fabK. Alternatively: Hexanoyl-[acp] + NADP+ <=> trans-Hex-2-enoyl-[acp] + NADPH + H+ (R04956, EC 1.3.1.10). Catalysed by enoyl-[acyl-carrier protein] reductase I: fabI.
9) Hexanoyl-[acp] + Malonyl-[acyl-carrier protein] <=> 3-Oxooctanoyl-[acp]. Hexanoyl-[acp] + Malonyl-[acyl-carrier protein] <=> 3-Oxooctanoyl-[acp] + CO2 + Acyl-carrier protein (R04957, EC 2.3.1.179). Catalysed by 3-oxoacyl-[acyl-carrier-protein] synthase II: fabF.
10) 3-Oxooctanoyl-[acp] <=> (3R)-3-Hydroxyoctanoyl-[acyl-carrier protein]. (3R)-3-Hydroxyoctanoyl-[acyl-carrier protein] + NADP+ <=> 3-Oxooctanoyl-[acp] + NADPH + H+ (R04536, EC 1.1.1.100). Catalysed by 3-oxoacyl-[acyl-carrier protein] reductase: fabG.
11) (3R)-3-Hydroxyoctanoyl-[acyl-carrier protein] <=> trans-Oct-2-enoyl-[acp]. (3R)-3-Hydroxyoctanoyl-[acyl-carrier protein] <=> trans-Oct-2-enoyl-[acp] + H2O (R04537, EC 4.2.1.59). Catalysed by 3-hydroxyacyl-[acyl-carrier-protein] dehydratase: fabZ.
12) trans-Oct-2-enoyl-[acp] <=> Octanoyl-[acp]. Octanoyl-[acp] + NAD+ <=> trans-Oct-2-enoyl-[acp] + NADH + H+ (R04958, EC 1.3.1.9). Catalysed by enoyl-[acyl-carrier protein] reductase I: fabI; enoyl-[acyl-carrier protein] reductase II: fabK. Alternatively: Octanoyl-[acp] + NADP+ <=> trans-Oct-2-enoyl-[acp] + NADPH + H+ (R04959, EC 1.3.1.10). Catalysed by enoyl-[acyl-carrier protein] reductase I: fabI.
13) Octanoyl-[acp] + Malonyl-[acyl-carrier protein] <=> 3-Oxodecanoyl-[acp]. Octanoyl-[acp] + Malonyl-[acyl-carrier protein] <=> 3-Oxodecanoyl-[acp] + CO2 + Acyl-carrier protein (R04960, EC 2.3.1.179). Catalysed by 3-oxoacyl-[acyl-carrier-protein] synthase II: fabF.
14) 3-Oxodecanoyl-[acp] <=> (3R)-3-Hydroxydecanoyl-[acyl-carrier protein]. (3R)-3-Hydroxydecanoyl-[acyl-carrier protein] + NADP+ <=> 3-Oxodecanoyl-[acp] + NADPH (R04534, EC 1.1.1.100). Catalysed by 3-oxoacyl-[acyl-carrier protein] reductase: fabG.
15) (3R)-3-Hydroxydecanoyl-[acyl-carrier protein] <=> trans-Dec-2-enoyl-[acp]. (3R)-3-Hydroxydecanoyl-[acyl-carrier protein] <=> trans-Dec-2-enoyl-[acp] + H2O (R04535, EC 4.2.1.59). Catalysed by 3-hydroxyacyl-[acyl-carrier-protein] dehydratase: fabZ.
16) trans-Dec-2-enoyl-[acp] <=> Decanoyl-[acp]. Decanoyl-[acp] + NAD+ <=> trans-Dec-2-enoyl-[acp] + NADH + H+ (R04961, EC 1.3.1.9). Catalysed by enoyl-[acyl-carrier protein] reductase I: fabI; enoyl-[acyl-carrier protein] reductase II: fabK. Alternatively: Decanoyl-[acp] + NADP+ <=> trans-Dec-2-enoyl-[acp] + NADPH + H+ (R04962, EC 1.3.1.10). Catalysed by enoyl-[acyl-carrier protein] reductase I: fabI.
17) Decanoyl-[acp] + Malonyl-[acyl-carrier protein] <=> 3-Oxododecanoyl-[acp]. Decanoyl-[acp] + Malonyl-[acyl-carrier protein] <=> 3-Oxododecanoyl-[acp] + CO2 + Acyl-carrier protein (R04963, EC 2.3.1.179). Catalysed by 3-oxoacyl-[acyl-carrier-protein] synthase II: fabF.
18) 3-Oxododecanoyl-[acp] <=> (3R)-3-Hydroxydodecanoyl-[acyl-carrier protein]. (3R)-3-Hydroxydodecanoyl-[acyl-carrier protein] + NADP+ <=> 3-Oxododecanoyl-[acp] + NADPH + H+ (R04964, EC 1.1.1.100). Catalysed by 3-oxoacyl-[acyl-carrier protein] reductase: fabG.
19) (3R)-3-Hydroxydodecanoyl-[acyl-carrier protein] <=> trans-Dodec-2-enoyl-[acp]. (3R)-3-Hydroxydodecanoyl-[acyl-carrier protein] <=> trans-Dodec-2-enoyl-[acp] + H2O (R04965, EC 4.2.1.59). Catalysed by 3-hydroxyacyl-[acyl-carrier-protein] dehydratase: fabZ.
20) trans-Dodec-2-enoyl-[acp] <=> Dodecanoyl-[acyl-carrier protein]. Dodecanoyl-[acyl-carrier protein] + NAD+ <=> trans-Dodec-2-enoyl-[acp] + NADH + H+ (R04724, EC 1.3.1.9). Catalysed by enoyl-[acyl-carrier protein] reductase I: fabI; enoyl-[acyl-carrier protein] reductase II: fabK. Alternatively: Dodecanoyl-[acyl-carrier protein] + NADP+ <=> trans-Dodec-2-enoyl-[acp] + NADPH + H+ (R04725, EC 1.3.1.10). Catalysed by enoyl-[acyl-carrier protein] reductase I: fabI.
21) Dodecanoyl-[acyl-carrier protein] + Malonyl-[acyl-carrier protein] <=> 3-Oxotetradecanoyl-[acp]. Dodecanoyl-[acyl-carrier protein] + Malonyl-[acyl-carrier protein] <=> 3-Oxotetradecanoyl-[acp] + CO2 + Acyl-carrier protein (R04726, EC 2.3.1.179). Catalysed by 3-oxoacyl-[acyl-carrier-protein] synthase II: fabF.
22) 3-Oxotetradecanoyl-[acp] <=> (3R)-3-Hydroxytetradecanoyl-[acyl-carrier protein]. (3R)-3-Hydroxytetradecanoyl-[acyl-carrier protein] + NADP+ <=> 3-Oxotetradecanoyl-[acp] + NADPH + H+ (R04566, EC 1.1.1.100). Catalysed by 3-oxoacyl-[acyl-carrier protein] reductase: fabG.
23) (3R)-3-Hydroxytetradecanoyl-[acyl-carrier protein] <=> trans-Tetradec-2-enoyl-[acp]. (3R)-3-Hydroxytetradecanoyl-[acyl-carrier protein] <=> trans-Tetradec-2-enoyl-[acp] + H2O (R04568, EC 4.2.1.59). Catalysed by 3-hydroxyacyl-[acyl-carrier-protein] dehydratase: fabZ.
24) trans-Tetradec-2-enoyl-[acp] <=> Tetradecanoyl-[acp]. Tetradecanoyl-[acp] + NAD+ <=> trans-Tetradec-2-enoyl-[acp] + NADH + H+ (R04966, EC 1.3.1.9). Catalysed by enoyl-[acyl-carrier protein] reductase I: fabI; enoyl-[acyl-carrier protein] reductase II: fabK. Alternatively: Tetradecanoyl-[acp] + NADP+ <=> trans-Tetradec-2-enoyl-[acp] + NADPH + H+ (R04967, EC 1.3.1.10). Catalysed by enoyl-[acyl-carrier protein] reductase I: fabI.
25) Tetradecanoyl-[acp] + Malonyl-[acyl-carrier protein] <=> 3-Oxohexadecanoyl-[acp]. Tetradecanoyl-[acp] + Malonyl-[acyl-carrier protein] <=> 3-Oxohexadecanoyl-[acp] + CO2 + Acyl-carrier protein (R04968, EC 2.3.1.179). Catalysed by 3-oxoacyl-[acyl-carrier-protein] synthase II: fabF.
26) 3-Oxohexadecanoyl-[acp] <=> (3R)-3-Hydroxypalmitoyl-[acyl-carrier protein]. (3R)-3-Hydroxypalmitoyl-[acyl-carrier protein] + NADP+ <=> 3-Oxohexadecanoyl-[acp] + NADPH + H+ (R04543, EC 1.1.1.100). Catalysed by 3-oxoacyl-[acyl-carrier protein] reductase: fabG.
27) (3R)-3-Hydroxypalmitoyl-[acyl-carrier protein] <=> trans-Hexadec-2-enoyl-[acp]. (3R)-3-Hydroxypalmitoyl-[acyl-carrier protein] <=> trans-Hexadec-2-enoyl-[acp] + H2O (R04544, EC 4.2.1.59). Catalysed by 3-hydroxyacyl-[acyl-carrier-protein] dehydratase: fabZ.
28) trans-Hexadec-2-enoyl-[acp] <=> Hexadecanoyl-[acp]. Hexadecanoyl-[acp] + NAD+ <=> trans-Hexadec-2-enoyl-[acp] + NADH + H+ (R04969, EC 1.3.1.9). Catalysed by enoyl-[acyl-carrier protein] reductase I: fabI; enoyl-[acyl-carrier protein] reductase II: fabK. Alternatively: Hexadecanoyl-[acp] + NADP+ <=> trans-Hexadec-2-enoyl-[acp] + NADPH + H+ (R04970, EC 1.3.1.10). Catalysed by enoyl-[acyl-carrier protein] reductase I: fabI.

Citrate cycle (TCA cycle, Krebs cycle) (module M00009, complete in this genome):
1) Acetyl-CoA + Oxaloacetate <=> Citrate. Citrate + CoA <=> Acetyl-CoA + H2O + Oxaloacetate (R00351, EC 2.3.3.1). Catalysed by citrate synthase: gltA (NSE_0730).
2) Citrate <=> Isocitrate. Citrate <=> cis-Aconitate + H2O (R01325, EC 4.2.1.3). Catalysed by aconitate hydratase A / 2-methylisocitrate dehydratase: acnA (NSE_0600). Then: Isocitrate <=> cis-Aconitate + H2O (R01900, EC 4.2.1.3). Catalysed by aconitate hydratase A / 2-methylisocitrate dehydratase: acnA. Alternatively: Citrate <=> Isocitrate (R01324, EC 4.2.1.3). Catalysed by aconitate hydratase A / 2-methylisocitrate dehydratase: acnA.
3) Isocitrate <=> 2-Oxoglutarate. Isocitrate + NADP+ <=> Oxalosuccinate + NADPH + H+ (R01899, EC 1.1.1.42). Catalysed by isocitrate dehydrogenase: NSE_0172. Then: Oxalosuccinate <=> 2-Oxoglutarate + CO2 (R00268, EC 1.1.1.42). Catalysed by isocitrate dehydrogenase: NSE_0172. Alternatively: Isocitrate + NADP+ <=> 2-Oxoglutarate + CO2 + NADPH + H+ (R00267, EC 1.1.1.42). Catalysed by isocitrate dehydrogenase: NSE_0172.
4) 2-Oxoglutarate + Enzyme N6-(lipoyl)lysine => [Dihydrolipoyllysine-residue succinyltransferase] S-succinyldihydrolipoyllysine. 2-Oxoglutarate + Thiamin diphosphate <=> 3-Carboxy-1-hydroxypropyl-ThPP + CO2 (R00621, EC 1.2.4.2). Catalysed by 2-oxoglutarate dehydrogenase E1 component: sucA (NSE_0578). Then: 3-Carboxy-1-hydroxypropyl-ThPP + Enzyme N6-(lipoyl)lysine <=> [Dihydrolipoyllysine-residue succinyltransferase] S-succinyldihydrolipoyllysine + Thiamin diphosphate (R03316, EC 1.2.4.2). Catalysed by 2-oxoglutarate dehydrogenase E1 component: sucA. Alternatively: 2-Oxoglutarate + Enzyme N6-(lipoyl)lysine <=> [Dihydrolipoyllysine-residue succinyltransferase] S-succinyldihydrolipoyllysine + CO2 (R01700, EC 1.2.4.2). Catalysed by 2-oxoglutarate dehydrogenase E1 component: sucA.
5) [Dihydrolipoyllysine-residue succinyltransferase] S-succinyldihydrolipoyllysine => Succinyl-CoA + Enzyme N6-(dihydrolipoyl)lysine. Succinyl-CoA + Enzyme N6-(dihydrolipoyl)lysine <=> CoA + [Dihydrolipoyllysine-residue succinyltransferase] S-succinyldihydrolipoyllysine (R02570, EC 2.3.1.61). Catalysed by 2-oxoglutarate dehydrogenase E2 component (dihydrolipoamide succinyltransferase): sucB (NSE_0548).
6) Enzyme N6-(dihydrolipoyl)lysine <=> Enzyme N6-(lipoyl)lysine. Enzyme N6-(dihydrolipoyl)lysine + NAD+ <=> Enzyme N6-(lipoyl)lysine + NADH + H+ (R07618, EC 1.8.1.4). Catalysed by dihydrolipoyl dehydrogenase: lpdA-1 (NSE_0463), lpdA-2 (NSE_0671).
7) Succinyl-CoA <=> Succinate. ATP + Succinate + CoA <=> ADP + Orthophosphate + Succinyl-CoA (R00405, EC 6.2.1.5). Catalysed by succinyl-CoA synthetase alpha subunit: sucD (NSE_0250); succinyl-CoA synthetase beta subunit: sucC (NSE_0251).
8) Succinate <=> Fumarate. Quinone + Succinate <=> Hydroquinone + Fumarate (R02164, EC 1.3.5.1). Catalysed by succinate dehydrogenase flavoprotein subunit: sdhA (NSE_0376); succinate dehydrogenase iron-sulfur subunit: NSE_0534; succinate dehydrogenase cytochrome b subunit: sdhC (NSE_0047); succinate dehydrogenase membrane anchor subunit: NSE_0048.
9) Fumarate <=> (S)-Malate. (S)-Malate <=> Fumarate + H2O (R01082, EC 4.2.1.2). Catalysed by fumarate hydratase, class II: fumC (NSE_0056).
10) (S)-Malate <=> Oxaloacetate. (S)-Malate + NAD+ <=> Oxaloacetate + NADH + H+ (R00342, EC 1.1.1.37). Catalysed by malate dehydrogenase: mdh (NSE_0956).

De novo purine biosynthesis, PRPP + glutamine => IMP (module M00048, complete in this genome):
1) 5-Phospho-alpha-D-ribose 1-diphosphate + L-Glutamine <=> 5-Phosphoribosylamine. 5-Phosphoribosylamine + Diphosphate + L-Glutamate <=> L-Glutamine + 5-Phospho-alpha-D-ribose 1-diphosphate + H2O (R01072, EC 2.4.2.14). Catalysed by amidophosphoribosyltransferase: purF (NSE_0194).
2) 5-Phosphoribosylamine <=> 5'-Phosphoribosylglycinamide. ATP + 5-Phosphoribosylamine + Glycine <=> ADP + Orthophosphate + 5'-Phosphoribosylglycinamide (R04144, EC 6.3.4.13). Catalysed by phosphoribosylamine---glycine ligase: purD (NSE_0924).
3) 5'-Phosphoribosylglycinamide <=> 5'-Phosphoribosyl-N-formylglycinamide. 10-Formyltetrahydrofolate + 5'-Phosphoribosylglycinamide <=> Tetrahydrofolate + 5'-Phosphoribosyl-N-formylglycinamide (R04325, EC 2.1.2.2). Catalysed by phosphoribosylglycinamide formyltransferase 1: purN (NSE_0474).
4) 5'-Phosphoribosyl-N-formylglycinamide <=> 2-(Formamido)-N1-(5'-phosphoribosyl)acetamidine. ATP + 5'-Phosphoribosyl-N-formylglycinamide + L-Glutamine + H2O <=> ADP + Orthophosphate + 2-(Formamido)-N1-(5'-phosphoribosyl)acetamidine + L-Glutamate (R04463, EC 6.3.5.3). Catalysed by phosphoribosylformylglycinamidine synthase subunit PurQ / glutaminase: NSE_0448; phosphoribosylformylglycinamidine synthase subunit PurSL: NSE_0812.
5) 2-(Formamido)-N1-(5'-phosphoribosyl)acetamidine <=> Aminoimidazole ribotide. ATP + 2-(Formamido)-N1-(5'-phosphoribosyl)acetamidine <=> ADP + Orthophosphate + Aminoimidazole ribotide (R04208, EC 6.3.3.1). Catalysed by phosphoribosylformylglycinamidine cyclo-ligase: purM (NSE_0031).
6) Aminoimidazole ribotide <=> 5-Carboxyamino-1-(5-phospho-D-ribosyl)imidazole. ATP + Aminoimidazole ribotide + HCO3- <=> ADP + Orthophosphate + 5-Carboxyamino-1-(5-phospho-D-ribosyl)imidazole (R07404, EC 6.3.4.18). Catalysed by 5-(carboxyamino)imidazole ribonucleotide synthase: purK (NSE_0965).
7) 5-Carboxyamino-1-(5-phospho-D-ribosyl)imidazole <=> 1-(5-Phospho-D-ribosyl)-5-amino-4-imidazolecarboxylate (R07405, EC 5.4.99.18). Catalysed by 5-(carboxyamino)imidazole ribonucleotide mutase: purE (NSE_0235).
8) 1-(5-Phospho-D-ribosyl)-5-amino-4-imidazolecarboxylate <=> 1-(5'-Phosphoribosyl)-5-amino-4-(N-succinocarboxamide)-imidazole. ATP + 1-(5-Phospho-D-ribosyl)-5-amino-4-imidazolecarboxylate + L-Aspartate <=> ADP + Orthophosphate + 1-(5'-Phosphoribosyl)-5-amino-4-(N-succinocarboxamide)-imidazole (R04591, EC 6.3.2.6). Catalysed by phosphoribosylaminoimidazole-succinocarboxamide synthase: purC (NSE_0852).
9) 1-(5'-Phosphoribosyl)-5-amino-4-(N-succinocarboxamide)-imidazole <=> 1-(5'-Phosphoribosyl)-5-amino-4-imidazolecarboxamide. 1-(5'-Phosphoribosyl)-5-amino-4-(N-succinocarboxamide)-imidazole <=> Fumarate + 1-(5'-Phosphoribosyl)-5-amino-4-imidazolecarboxamide (R04559, EC 4.3.2.2). Catalysed by adenylosuccinate lyase: purB (NSE_0059).
10) 1-(5'-Phosphoribosyl)-5-amino-4-imidazolecarboxamide <=> 1-(5'-Phosphoribosyl)-5-formamido-4-imidazolecarboxamide. 10-Formyltetrahydrofolate + 1-(5'-Phosphoribosyl)-5-amino-4-imidazolecarboxamide <=> Tetrahydrofolate + 1-(5'-Phosphoribosyl)-5-formamido-4-imidazolecarboxamide (R04560, EC 2.1.2.3). Catalysed by phosphoribosylaminoimidazolecarboxamide formyltransferase / IMP cyclohydrolase: purH (NSE_0185).
11) 1-(5'-Phosphoribosyl)-5-formamido-4-imidazolecarboxamide <=> IMP. IMP + H2O <=> 1-(5'-Phosphoribosyl)-5-formamido-4-imidazolecarboxamide (R01127, EC 3.5.4.10). Catalysed by phosphoribosylaminoimidazolecarboxamide formyltransferase / IMP cyclohydrolase: purH.

Pimeloyl-ACP biosynthesis, BioC-BioH pathway, malonyl-ACP => pimeloyl-ACP (module M00572, complete in this genome):
1) Malonyl-[acyl-carrier protein] <=> Malonyl-[acp] methyl ester. S-Adenosyl-L-methionine + Malonyl-[acyl-carrier protein] <=> S-Adenosyl-L-homocysteine + Malonyl-[acp] methyl ester (R09543, EC 2.1.1.197). Catalysed by malonyl-CoA O-methyltransferase: bioC (NSE_0615).
2) Malonyl-[acp] methyl ester <=> 3-Ketoglutaryl-[acp] methyl ester. Malonyl-[acp] methyl ester + Malonyl-[acyl-carrier protein] <=> 3-Ketoglutaryl-[acp] methyl ester + CO2 + Acyl-carrier protein (R10115, EC 2.3.1.179). Catalysed by 3-oxoacyl-[acyl-carrier-protein] synthase II: fabF.
3) 3-Ketoglutaryl-[acp] methyl ester <=> 3-Hydroxyglutaryl-[acp] methyl ester. 3-Ketoglutaryl-[acp] methyl ester + NADPH + H+ <=> 3-Hydroxyglutaryl-[acp] methyl ester + NADP+ (R10116, EC 1.1.1.100). Catalysed by 3-oxoacyl-[acyl-carrier protein] reductase: fabG.
4) 3-Hydroxyglutaryl-[acp] methyl ester <=> Enoylglutaryl-[acp] methyl ester. 3-Hydroxyglutaryl-[acp] methyl ester <=> Enoylglutaryl-[acp] methyl ester + H2O (R10117, EC 4.2.1.59). Catalysed by 3-hydroxyacyl-[acyl-carrier-protein] dehydratase: fabZ.
5) Enoylglutaryl-[acp] methyl ester <=> Glutaryl-[acp] methyl ester. Enoylglutaryl-[acp] methyl ester + NADPH + H+ <=> Glutaryl-[acp] methyl ester + NADP+ (R10118, EC 1.3.1.10). Catalysed by enoyl-[acyl-carrier protein] reductase I: fabI.
6) Glutaryl-[acp] methyl ester <=> 3-Ketopimeloyl-[acp] methyl ester. Glutaryl-[acp] methyl ester + Malonyl-[acyl-carrier protein] <=> 3-Ketopimeloyl-[acp] methyl ester + CO2 + Acyl-carrier protein (R10119, EC 2.3.1.179). Catalysed by 3-oxoacyl-[acyl-carrier-protein] synthase II: fabF.
7) 3-Ketopimeloyl-[acp] methyl ester <=> 3-Hydroxypimeloyl-[acp] methyl ester. 3-Ketopimeloyl-[acp] methyl ester + NADPH + H+ <=> 3-Hydroxypimeloyl-[acp] methyl ester + NADP+ (R10120, EC 1.1.1.100). Catalysed by 3-oxoacyl-[acyl-carrier protein] reductase: fabG.
8) 3-Hydroxypimeloyl-[acp] methyl ester <=> Enoylpimeloyl-[acp] methyl ester. 3-Hydroxypimeloyl-[acp] methyl ester <=> Enoylpimeloyl-[acp] methyl ester + H2O (R10121, EC 4.2.1.59). Catalysed by 3-hydroxyacyl-[acyl-carrier-protein] dehydratase: fabZ.
9) Enoylpimeloyl-[acp] methyl ester <=> Pimeloyl-[acyl-carrier protein] methyl ester. Enoylpimeloyl-[acp] methyl ester + NADPH + H+ <=> Pimeloyl-[acyl-carrier protein] methyl ester + NADP+ (R10122, EC 1.3.1.10). Catalysed by enoyl-[acyl-carrier protein] reductase I: fabI.
10) Pimeloyl-[acyl-carrier protein] methyl ester <=> Pimeloyl-[acyl-carrier protein]. Pimeloyl-[acyl-carrier protein] methyl ester + H2O <=> Pimeloyl-[acyl-carrier protein] + Methanol (R09725, EC 3.1.1.85). Catalysed by pimeloyl-[acyl-carrier protein] methyl ester esterase: NSE_0614.

Deoxyribonucleotide biosynthesis, ADP/GDP/CDP/UDP => dATP/dGTP/dCTP/dUTP (module M00053, complete in this genome):
1) ADP <=> dADP. dADP + Thioredoxin disulfide + H2O <=> Thioredoxin + ADP (R02017, EC 1.17.4.1). Catalysed by ribonucleoside-diphosphate reductase alpha chain: nrdA (NSE_0411); ribonucleoside-diphosphate reductase beta chain: nrdB (NSE_0520).
2) dADP <=> dATP. ATP + dADP <=> ADP + dATP (R01137, EC 2.7.4.6). Catalysed by nucleoside-diphosphate kinase: ndk (NSE_0560).
3) New starting compound: GDP <=> dGDP. dGDP + Thioredoxin disulfide + H2O <=> GDP + Thioredoxin (R02019, EC 1.17.4.1). Catalysed by ribonucleoside-diphosphate reductase alpha chain: nrdA; ribonucleoside-diphosphate reductase beta chain: nrdB.
4) dGDP <=> dGTP. ATP + dGDP <=> ADP + dGTP (R01857, EC 2.7.4.6). Catalysed by nucleoside-diphosphate kinase: ndk.
5) New starting compound: CDP <=> dCDP. dCDP + Thioredoxin disulfide + H2O <=> Thioredoxin + CDP (R02024, EC 1.17.4.1). Catalysed by ribonucleoside-diphosphate reductase alpha chain: nrdA; ribonucleoside-diphosphate reductase beta chain: nrdB.
6) dCDP <=> dCTP. ATP + dCDP <=> ADP + dCTP (R02326, EC 2.7.4.6). Catalysed by nucleoside-diphosphate kinase: ndk.
7) New starting compound: UDP <=> dUDP. dUDP + Thioredoxin disulfide + H2O <=> Thioredoxin + UDP (R02018, EC 1.17.4.1). Catalysed by ribonucleoside-diphosphate reductase alpha chain: nrdA; ribonucleoside-diphosphate reductase beta chain: nrdB.
8) dUDP <=> dUTP. ATP + dUDP <=> ADP + dUTP (R02331, EC 2.7.4.6). Catalysed by nucleoside-diphosphate kinase: ndk.

Pyrimidine deoxyribonucleotide biosynthesis, UDP => dTTP (module M00938, complete in this genome):
1) UDP <=> dUDP. Reaction R02018 (nrdA, nrdB), as in step 7 of module M00053.
2) dUDP <=> dUTP. Reaction R02331 (ndk), as in step 8 of module M00053.
3) dUTP <=> dUMP. dUTP + H2O <=> dUMP + Diphosphate (R02100, EC 3.6.1.23). Catalysed by dUTP diphosphatase: dut (NSE_0957).
4) dUMP <=> dTMP. 5,10-Methylenetetrahydrofolate + dUMP + NADPH + H+ <=> Tetrahydrofolate + dTMP + NADP+ (R06613, EC 2.1.1.148). Catalysed by thymidylate synthase (FAD): thyX (NSE_0163).
5) dTMP <=> dTDP. ATP + dTMP <=> ADP + dTDP (R02094, EC 2.7.4.9). Catalysed by dTMP kinase: tmk (NSE_0547).
6) dTDP <=> dTTP. ATP + dTDP <=> ADP + dTTP (R02093, EC 2.7.4.6). Catalysed by nucleoside-diphosphate kinase: ndk.

Guanine ribonucleotide biosynthesis, IMP => GDP,GTP (module M00050, complete in this genome):
1) IMP <=> Xanthosine 5'-phosphate. IMP + NAD+ + H2O <=> Xanthosine 5'-phosphate + NADH + H+ (R01130, EC 1.1.1.205). Catalysed by IMP dehydrogenase: guaB (NSE_0525).
2) Xanthosine 5'-phosphate <=> GMP. ATP + Xanthosine 5'-phosphate + Ammonia <=> AMP + Diphosphate + GMP (R01230, EC 6.3.5.2). Catalysed by GMP synthase (glutamine-hydrolysing): guaA (NSE_0887). Alternatively: ATP + Xanthosine 5'-phosphate + L-Glutamine + H2O <=> AMP + Diphosphate + GMP + L-Glutamate (R01231, EC 6.3.5.2). Catalysed by GMP synthase (glutamine-hydrolysing): guaA.
3) GMP <=> GDP. ATP + GMP <=> ADP + GDP (R00332, EC 2.7.4.8). Catalysed by guanylate kinase: gmk (NSE_0726).
4) GDP <=> GTP. ATP + GDP <=> ADP + GTP (R00330, EC 2.7.4.6). Catalysed by nucleoside-diphosphate kinase: ndk.

Pyrimidine ribonucleotide biosynthesis, UMP => UDP/UTP,CDP/CTP (module M00052, complete in this genome):
1) UMP <=> UDP. ATP + UMP <=> ADP + UDP (R00158, EC 2.7.4.22). Catalysed by uridylate kinase: pyrH (NSE_0946).
2) UDP <=> UTP. ATP + UDP <=> ADP + UTP (R00156, EC 2.7.4.6). Catalysed by nucleoside-diphosphate kinase: ndk.
3) UTP <=> CTP. ATP + UTP + Ammonia <=> ADP + Orthophosphate + CTP (R00571, EC 6.3.4.2). Catalysed by CTP synthase: pyrG (NSE_0877). Alternatively: ATP + UTP + L-Glutamine + H2O <=> ADP + Orthophosphate + CTP + L-Glutamate (R00573, EC 6.3.4.2). Catalysed by CTP synthase: pyrG.
4) CTP <=> CDP. ATP + CDP <=> ADP + CTP (R00570, EC 2.7.4.6). Catalysed by nucleoside-diphosphate kinase: ndk.

Pentose phosphate pathway, non-oxidative phase, fructose-6P => ribose-5P (module M00007, complete in this genome):
1) D-Fructose 6-phosphate + D-Glyceraldehyde 3-phosphate <=> D-Erythrose 4-phosphate + D-Xylulose 5-phosphate (R01067, EC 2.2.1.1). Catalysed by transketolase: NSE_0704.
2) D-Erythrose 4-phosphate + D-Fructose 6-phosphate <=> Sedoheptulose 7-phosphate + D-Glyceraldehyde 3-phosphate. Sedoheptulose 7-phosphate + D-Glyceraldehyde 3-phosphate <=> D-Erythrose 4-phosphate + D-Fructose 6-phosphate (R08575, EC 2.2.1.2). Catalysed by transaldolase: NSE_0761.
3) Sedoheptulose 7-phosphate + D-Glyceraldehyde 3-phosphate <=> D-Ribose 5-phosphate + D-Xylulose 5-phosphate (R01641, EC 2.2.1.1). Catalysed by transketolase: NSE_0704.
4) D-Xylulose 5-phosphate <=> D-Ribulose 5-phosphate. D-Ribulose 5-phosphate <=> D-Xylulose 5-phosphate (R01529, EC 5.1.3.1). Catalysed by ribulose-phosphate 3-epimerase: rpe (NSE_0336).
5) D-Ribulose 5-phosphate <=> D-Ribose 5-phosphate. D-Ribose 5-phosphate <=> D-Ribulose 5-phosphate (R01056, EC 5.3.1.6). Catalysed by ribose 5-phosphate isomerase B: rpiB (NSE_0217).

Biotin biosynthesis, pimeloyl-ACP/CoA => biotin (module M00123, complete in this genome):
1) Pimeloyl-[acyl-carrier protein] <=> 8-Amino-7-oxononanoate. Pimeloyl-[acyl-carrier protein] + L-Alanine <=> 8-Amino-7-oxononanoate + Acyl-carrier protein + CO2 (R10124, EC 2.3.1.47). Catalysed by 8-amino-7-oxononanoate synthase: bioF (NSE_0613).
2) New starting compound: Pimeloyl-CoA <=> 8-Amino-7-oxononanoate. Pimeloyl-CoA + L-Alanine <=> 8-Amino-7-oxononanoate + CoA + CO2 (R03210, EC 2.3.1.47). Catalysed by 8-amino-7-oxononanoate synthase: bioF.
3) 8-Amino-7-oxononanoate <=> 7,8-Diaminononanoate. S-Adenosyl-L-methionine + 8-Amino-7-oxononanoate <=> S-Adenosyl-4-methylthio-2-oxobutanoate + 7,8-Diaminononanoate (R03231, EC 2.6.1.62). Catalysed by adenosylmethionine---8-amino-7-oxononanoate aminotransferase: bioA (NSE_0618).
4) 7,8-Diaminononanoate <=> Dethiobiotin. ATP + 7,8-Diaminononanoate + CO2 <=> ADP + Orthophosphate + Dethiobiotin (R03182, EC 6.3.3.3). Catalysed by dethiobiotin synthetase: bioD (NSE_0617).
5) Dethiobiotin <=> Biotin. Dethiobiotin + Sulfur donor + 2 S-Adenosyl-L-methionine + 2 e- + 2 H+ <=> Biotin + 2 L-Methionine + 2 5'-Deoxyadenosine (R01078, EC 2.8.1.6). Catalysed by biotin synthase: bioB (NSE_0612).

Adenine ribonucleotide biosynthesis, IMP => ADP,ATP (module M00049, complete in this genome):
1) IMP <=> N6-(1,2-Dicarboxyethyl)-AMP. GTP + IMP + L-Aspartate <=> GDP + Orthophosphate + N6-(1,2-Dicarboxyethyl)-AMP (R01135, EC 6.3.4.4). Catalysed by adenylosuccinate synthase: purA (NSE_0225).
2) N6-(1,2-Dicarboxyethyl)-AMP <=> AMP. N6-(1,2-Dicarboxyethyl)-AMP <=> Fumarate + AMP (R01083, EC 4.3.2.2). Catalysed by adenylosuccinate lyase: purB.
3) AMP <=> ADP. ATP + AMP <=> 2 ADP (R00127, EC 2.7.4.3). Catalysed by adenylate kinase: adk (NSE_0286).
4) ADP <=> ATP. ATP + NDP <=> ADP + Nucleoside triphosphate (R00331, EC 2.7.4.6). Catalysed by nucleoside-diphosphate kinase: ndk.

Lipoic acid biosynthesis, plants and bacteria, octanoyl-ACP => dihydrolipoyl-E2/H (module M00881, complete in this genome):
1) Octanoyl-[acp] <=> [Lipoyl-carrier protein E2]-N6-octanoyl-L-lysine. Octanoyl-[acp] + Lipoyl-carrier protein E2 <=> [Lipoyl-carrier protein E2]-N6-octanoyl-L-lysine + Acyl-carrier protein (R12427, EC 2.3.1.181). Catalysed by lipoyl(octanoyl) transferase: lipB (NSE_0100).
2) [Lipoyl-carrier protein E2]-N6-octanoyl-L-lysine <=> Enzyme N6-(dihydrolipoyl)lysine. [Lipoyl-carrier protein E2]-N6-octanoyl-L-lysine + [Fe-S] cluster scaffold protein carrying a [4Fe-4S]2+ cluster + 2 S-Adenosyl-L-methionine + 2 Reduced [2Fe-2S] ferredoxin + 8 H+ <=> Enzyme N6-(dihydrolipoyl)lysine + [Fe-S] cluster scaffold protein + 2 Hydrogen sulfide + 4 Fe2+ + 2 L-Methionine + 2 5'-Deoxyadenosine + 2 Oxidized [2Fe-2S] ferredoxin (R12423, EC 2.8.1.8). Catalysed by lipoyl synthase: lipA (NSE_0322).
3) From the substrate of step 1: Octanoyl-[acp] <=> [Glycine cleavage system H]-N6-octanoyl-L-lysine. Octanoyl-[acp] + Glycine cleavage system H <=> [Glycine cleavage system H]-N6-octanoyl-L-lysine + Acyl-carrier protein (R12428, EC 2.3.1.181). Catalysed by lipoyl(octanoyl) transferase: lipB.
